Transport, Outer Membrane Porin in an organism or community that the file does not name
Subsystem of lane821s003036_shovill (franciscozorrilla/soil_auxo), a genome-scale metabolic model of an organism or community that the file does not name. It holds 67 reactions.
The model file names no subsystems; reactions are grouped by the subsystem or pathway that their identifiers have in BiGG, VMH, KEGG or MetaCyc, so a group may be only a fragment of its pathway.

reaction | equation | compartment | EC | gene rule | PMID
23cAMP transport via diffusion (extracellular to periplasm) | 2',3'-Cyclic AMP [extracellular space] <-> 2',3'-Cyclic AMP [periplasm] | several | - | - | -
23cCMP transport via diffusion (extracellular to periplasm) | 2',3'-Cyclic CMP [extracellular space] <-> 2',3'-Cyclic CMP [periplasm] | several | - | - | -
23cGMP transport via diffusion (extracellular to periplasm) | 2',3'-Cyclic GMP [extracellular space] <-> 2',3'-Cyclic GMP [periplasm] | several | - | - | -
23cUMP transport via diffusion (extracellular to periplasm) | 2',3'-Cyclic UMP [extracellular space] <-> 2',3'-Cyclic UMP [periplasm] | several | - | - | -
LalaDgluMdap (tripeptide) transport via diffusion (extracellular to periplasm) | L-alanine-D-glutamate-meso-2,6-diaminoheptanedioate [extracellular space] <-> L-alanine-D-glutamate-meso-2,6-diaminoheptanedioate [periplasm] | several | - | - | -
LalaDgluMdapDala (pentapeptide) transport via diffusion (extracellular to periplasm) | L-alanine-D-glutamate-meso-2,6-diaminoheptanedioate-D-alanine [extracellular space] <-> L-alanine-D-glutamate-meso-2,6-diaminoheptanedioate-D-alanine [periplasm] | several | - | - | -
N-acetyl-D-glucosamine 1-phosphate transport via diffusion (extracellular to periplasm) | N-Acetyl-D-glucosamine 1-phosphate [extracellular space] <-> N-Acetyl-D-glucosamine 1-phosphate [periplasm] | several | - | - | -
O-Acetyl-L-serine transport via diffusion (extracellular to periplasm) | O-Acetyl-L-serine [extracellular space] <-> O-Acetyl-L-serine [periplasm] | several | - | - | -
Acetate transport via diffusion (extracellular to periplasm) | Acetate [extracellular space] <-> Acetate [periplasm] | several | - | - | -
Adenine transport via diffusion (extracellular to periplasm) | Adenine [extracellular space] <-> Adenine [periplasm] | several | - | - | -
Agmatine transport via diffusion (extracellular to periplasm) | Agmatine [extracellular space] <-> Agmatine [periplasm] | several | - | - | -
D-alanyl-D-alanine (DalaDala) transport via diffusion (extracellular to periplasm) | D-Alanyl-D-alanine [extracellular space] <-> D-Alanyl-D-alanine [periplasm] | several | - | - | -
L-alanine transport via diffusion (extracellular to periplasm) | L-Alanine [extracellular space] <-> L-Alanine [periplasm] | several | - | - | -
GlcNAc-anhMurNAc transport via diffusion (extracellular to periplasm) | N-Acetyl-D-glucosamine(anhydrous)N-Acetylmuramic acid [extracellular space] <-> N-Acetyl-D-glucosamine(anhydrous)N-Acetylmuramic acid [periplasm] | several | - | - | -
L-aspartate transport via diffusion (extracellular to periplasm) | L-Aspartate [extracellular space] <-> L-Aspartate [periplasm] | several | - | - | -
Butanesulfonate transport via diffusion (extracellular to periplasm) | Butanesulfonate [extracellular space] <-> Butanesulfonate [periplasm] | several | - | - | -
Butyrate transport via diffusion (extracellular to periplasm) | Butyrate (n-C4:0) [extracellular space] <-> Butyrate (n-C4:0) [periplasm] | several | - | - | -
Cadmium (Cd+2) transport via diffusion (extracellular to periplasm) | Cadmium [extracellular space] <-> Cadmium [periplasm] | several | - | - | -
L-Cysteinylglycine transport via diffusion (extracellular to periplasm) | Cys Gly [extracellular space] <-> Cys Gly [periplasm] | several | - | - | -
CO2 transport via diffusion (extracellular to periplasm) | CO2 [extracellular space] <-> CO2 [periplasm] | several | - | none (spontaneous) | -
Copper (Cu+1) transport via diffusion (extracellular to periplasm) | Cu+ [extracellular space] <-> Cu+ [periplasm] | several | - | - | -
L-cysteine transport via diffusion (extracellular to periplasm) | L-Cysteine [extracellular space] <-> L-Cysteine [periplasm] | several | - | - | -
Cytidine transport via diffusion (extracellular to periplasm) | Cytidine [extracellular space] <-> Cytidine [periplasm] | several | - | - | -
Decanoate transport via diffusion (extracellular to periplasm) | Decanoate (n-C10:0) [extracellular space] <-> Decanoate (n-C10:0) [periplasm] | several | - | - | -
D-serine transport via diffusion (extracellular to periplasm) | D-Serine [extracellular space] <-> D-Serine [periplasm] | several | - | - | -
Ethanesulfonate transport via diffusion (extracellular to periplasm) | Ethanesulfonate [extracellular space] <-> Ethanesulfonate [periplasm] | several | - | - | -
Glycero-3-phosphocholine transport via diffusion (extracellular to periplasm) | Sn-Glycero-3-phosphocholine [extracellular space] <-> Sn-Glycero-3-phosphocholine [periplasm] | several | - | - | -
Glycero-3-phosphoethanolamine transport via diffusion (extracellular to periplasm) | Sn-Glycero-3-phosphoethanolamine [extracellular space] <-> Sn-Glycero-3-phosphoethanolamine [periplasm] | several | - | - | -
Glycerophoglycerol transport via diffusion (extracellular to periplasm) | Glycerophosphoglycerol [extracellular space] <-> Glycerophosphoglycerol [periplasm] | several | - | - | -
Glycero-3-phospho-1-inositol transport via diffusion (extracellular to periplasm) | Sn-Glycero-3-phospho-1-inositol [extracellular space] <-> Sn-Glycero-3-phospho-1-inositol [periplasm] | several | - | - | -
Glycerophosphserine transport via diffusion (extracellular to periplasm) | Glycerophosphoserine [extracellular space] <-> Glycerophosphoserine [periplasm] | several | - | - | -
D-gluconate transport via diffusion (extracellular to periplasm) | D-Gluconate [extracellular space] <-> D-Gluconate [periplasm] | several | - | - | -
D-glucarate transport via diffusion (extracellular to periplasm) | D-Glucarate [extracellular space] <-> D-Glucarate [periplasm] | several | - | - | -
L-glutamate transport via diffusion (extracellular to periplasm) | L-Glutamate [extracellular space] <-> L-Glutamate [periplasm] | several | - | - | -
Glycine betaine transport via diffusion (extracellular to periplasm) | Glycine betaine [extracellular space] <-> Glycine betaine [periplasm] | several | - | - | -
Glycolate transport via diffusion (extracellular to periplasm) | Glycolate [extracellular space] <-> Glycolate [periplasm] | several | - | - | -
Guanosine transport via diffusion (extracellular to periplasm) | Guanosine [extracellular space] <-> Guanosine [periplasm] | several | - | - | -
H2O transport via diffusion (extracellular to periplasm) | H2O [extracellular space] <-> H2O [periplasm] | several | - | none (spontaneous) | -
L-histidine transport via diffusion (extracellular to periplasm) | L-Histidine [extracellular space] <-> L-Histidine [periplasm] | several | - | - | -
Hexanoate transport via diffusion (extracellular to periplasm) | Hexanoate (n-C6:0) [extracellular space] <-> Hexanoate (n-C6:0) [periplasm] | several | - | - | -
Hypoxanthine transport via diffusion (extracellular to periplasm) | Hypoxanthine [extracellular space] <-> Hypoxanthine [periplasm] | several | - | - | -
L-isoleucine transport via diffusion (extracellular to periplasm) | L-Isoleucine [extracellular space] <-> L-Isoleucine [periplasm] | several | - | - | -
Isethionate transport via diffusion (extracellular to periplasm) | Isethionic acid [extracellular space] <-> Isethionic acid [periplasm] | several | - | - | -
Methanol transport via diffusion (extracellular to periplasm) | Methanol [extracellular space] <-> Methanol [periplasm] | several | - | none (spontaneous) | -
L-methionine transport via diffusion (extracellular to periplasm) | L-Methionine [extracellular space] <-> L-Methionine [periplasm] | several | - | - | -
Magnesium (Mg+2) transport via diffusion (extracellular to periplasm) | Magnesium [extracellular space] <-> Magnesium [periplasm] | several | - | - | -
Mannitol transport via diffusion (extracellular to periplasm) | D-Mannitol [extracellular space] <-> D-Mannitol [periplasm] | several | - | - | -
Ammonia transport via diffusion (extracellular to periplasm) | Ammonium [extracellular space] <-> Ammonium [periplasm] | several | - | none (spontaneous) | -
Oxygen transport via diffusion (extracellular to periplasm) | O2 [extracellular space] <-> O2 [periplasm] | several | - | none (spontaneous) | -
Octanoate transport via diffusion (extracellular to periplasm) | Octanoate (n-C8:0) [extracellular space] <-> Octanoate (n-C8:0) [periplasm] | several | - | - | -
Ornithine transport via diffusion (extracellular to periplasm) | Ornithine [extracellular space] <-> Ornithine [periplasm] | several | - | - | -
L-phenylalanine transport via diffusion (extracellular to periplasm) | L-Phenylalanine [extracellular space] <-> L-Phenylalanine [periplasm] | several | - | - | -
Propionate transport via diffusion | Propionate (n-C3:0) [extracellular space] <-> Propionate (n-C3:0) [periplasm] | several | - | - | -
L-Prolinylglycine transport via diffusion (extracellular to periplasm) | L-Prolinylglycine [extracellular space] <-> L-Prolinylglycine [periplasm] | several | - | - | -
L-proline transport via diffusion (extracellular to periplasm) | L-Proline [extracellular space] <-> L-Proline [periplasm] | several | - | - | -
Putrescine transport via diffusion (extracellular to periplasm) | Putrescine [extracellular space] <-> Putrescine [periplasm] | several | - | - | -
Pyruvate transport via diffusion (extracellular to periplasm) | Pyruvate [extracellular space] <-> Pyruvate [periplasm] | several | - | - | -
Raffinose transport transport via diffusion extracellular to periplasm | Raffinose [extracellular space] <-> Raffinose [periplasm] | several | - | - | -
Ribose transport via diffusion (extracellular to periplasm) | D-Ribose [extracellular space] <-> D-Ribose [periplasm] | several | - | - | -
Shikimate transport via diffusion (extracellular to periplasm) | Shikimate [extracellular space] <-> Shikimate [periplasm] | several | - | - | -
Sulfite transport via diffusion (extracellular to periplasm) | Sulfite [extracellular space] <-> Sulfite [periplasm] | several | - | - | -
Sulfoaceate transport via diffusion (extracellular to periplasm) | Sulfoacetate [extracellular space] <-> Sulfoacetate [periplasm] | several | - | - | -
Tetrathionate transport via diffusion extracellular to periplasm | Tetrathionate [extracellular space] <-> Tetrathionate [periplasm] | several | - | - | -
Trehalose transport via diffusion (extracellular to periplasm) | Trehalose [extracellular space] <-> Trehalose [periplasm] | several | - | - | -
L-valine transport via diffusion (extracellular to periplasm) | L-Valine [extracellular space] <-> L-Valine [periplasm] | several | - | - | -
D-xylose transport via diffusion (extracellular to periplasm) | D-Xylose [extracellular space] <-> D-Xylose [periplasm] | several | - | - | -
Copper (Cu+2) transport via diffusion (extracellular to periplasm) | Copper [extracellular space] <-> Copper [periplasm] | several | - | - | -